# Cardiolipin Biosynthesis CL(a-13:0/i-17:0/i-18:0/i-21:0)[rac] (PW548094)

Organism: Mus musculus
Category: Metabolic
Propagated by homology from PW471304

## Reactions among these elements
1. Dihydroxyacetone phosphate + NADH => Glycerol 3-phosphate + NAD; catalyst: Glycerol-3-phosphate dehydrogenase [NAD(+)], cytoplasmic (Gpd1)
2. Anteisotridecanoyl-CoA + Glycerol 3-phosphate => Coenzyme A + LysoPA(a-13:0/0:0); catalyst: Glycerol-3-phosphate acyltransferase
3. LysoPA(a-13:0/0:0) + Isoheptadecanoyl-CoA => PA(a-13:0/i-17:0) + Coenzyme A; catalyst: 1-Acyl-sn-glycerol-3-phosphate acyltransferase epsilon
4. Cytidine triphosphate + PA(a-13:0/i-17:0) => Pyrophosphate + CDP-DG(a-13:0/i-17:0); catalyst: Phosphatidate cytidylyltransferase 2
5. CDP-DG(a-13:0/i-17:0) + Glycerol 3-phosphate => PGP(a-13:0/i-17:0) + Cytidine monophosphate; catalyst: CDP-diacylglycerol--glycerol-3-phosphate 3-phosphatidyltransferase, mitochondrial

## Proteins
Glycerol-3-phosphate dehydrogenase [NAD(+)], cytoplasmic (Gpd1, P13707); Glycerol-3-phosphate dehydrogenase [NAD(+)], cytoplasmic (Gpd1, Q5DTS5); 1-Acyl-sn-glycerol-3-phosphate acyltransferase epsilon (Agpat5, Q9D1E8); 1-acyl-sn-glycerol-3-phosphate acyltransferase epsilon (Agpat5, Q8CGN6); Phosphatidate cytidylyltransferase 2 (Cds2, Q99L43); Phosphatidate cytidylyltransferase 2 (Cds2, Q6NSU1); CDP-diacylglycerol--glycerol-3-phosphate 3-phosphatidyltransferase, mitochondrial (Pgs1, Q8BHF7); CDP-diacylglycerol--glycerol-3-phosphate 3-phosphatidyltransferase, mitochondrial (Pgs1, Q8R4R7); Phosphatidylglycerophosphatase and protein-tyrosine phosphatase 1 (Ptpmt1, Q66GT5); Phosphatidylglycerophosphatase and protein-tyrosine phosphatase 1 (Ptpmt1, Q9D622); Glycerol-3-phosphate acyltransferase; Cardiolipin synthase

## Genes in the diagram
Gpam, Crls1

## Metabolites
Anteisotridecanoyl-CoA; CDP-DG(a-13:0/i-17:0); CDP-DG(i-18:0/i-21:0); Coenzyme A; Cytidine monophosphate; Cytidine triphosphate; Dihydroxyacetone phosphate; Glycerol 3-phosphate; Hydrogen Ion; Isoheptadecanoyl-CoA; LysoPA(a-13:0/0:0); NAD; NADH; PA(a-13:0/i-17:0); PG(16:0/16:0); PGP(a-13:0/i-17:0); Phosphate; Pyrophosphate; Water

## Description
Cardiolipin (CL) is an important component of the inner mitochondrial membrane where it constitutes about 20% of the total lipid composition. It is essential for the optimal function of numerous enzymes that are involved in mitochondrial energy metabolism (Wikipedia). Cardiolipin biosynthesis occurs mainly in the mitochondria, but there also exists an alternative synthesis route for CDP-diacylglycerol that takes place in the endoplasmic reticulum. This second route may supplement this pathway. All membrane-localized enzymes are coloured dark green in the image. First, dihydroxyacetone phosphate (or glycerone phosphate) from glycolysis is used by the cytosolic enzyme glycerol-3-phosphate dehydrogenase [NAD(+)] to synthesize sn-glycerol 3-phosphate. Second, the mitochondrial outer membrane enzyme glycerol-3-phosphate acyltransferase esterifies an acyl-group to the sn-1 position of sn-glycerol 3-phosphate to form 1-acyl-sn-glycerol 3-phosphate (lysophosphatidic acid or LPA). Third, the enzyme 1-acyl-sn-glycerol-3-phosphate acyltransferase converts LPA into phosphatidic acid (PA or 1,2-diacyl-sn-glycerol 3-phosphate) by esterifying an acyl-group to the sn-2 position of the glycerol backbone. PA is then transferred to the inner mitochondrial membrane to continue cardiolipin synthesis. Fourth, magnesium-dependent phosphatidate cytidylyltransferase catalyzes the conversion of PA into CDP-diacylglycerol. Fifth, CDP-diacylglycerol--glycerol-3-phosphate 3-phosphatidyltransferase synthesizes phosphatidylglycerophosphate (PGP). Sixth, phosphatidylglycerophosphatase and protein-tyrosine phosphatase dephosphorylates PGP to form phosphatidylglycerol (PG). Last, cardiolipin synthase catalyzes the synthesis of cardiolipin by transferring a phosphatidyl group from a second CDP-diacylglycerol to PG. It requires a divalent metal cation cofactor.